One subsystem of Lactobacillus reuteri strain 482_54 (Tjmoutinho/Lactobacillus), a genome-scale metabolic model of Limosilactobacillus reuteri: 4 reactions and 7 genes.
The model file names no subsystems; reactions are grouped by the subsystem or pathway that their identifiers have in BiGG, VMH, KEGG or MetaCyc, so a group may be only a fragment of its pathway.

1. glycerol:NAD+ 2-oxidoreductase, EC 1.1.1.6
   NAD + Glycerol ⇌ NADH + H+ + Glycerone  (cytosol)
   Genes: 1598_._177_._peg_._1767 or 1598_._177_._peg_._1767

2. ATP:glycerol 3-phosphotransferase, EC 2.7.1.30
   ATP + Glycerol ⇌ ADP + H+ + Glycerol-3-phosphate  (cytosol)
   Genes: 1598_._177_._peg_._2311

3. Glycerol:NAD+ oxidoreductase, EC 1.1.1.-, 1.1.1.1, 1.1.1.21
   NAD + Glycerol ⇌ NADH + H+ + D-Glyceraldehyde  (cytosol)
   Genes: 1598_._177_._peg_._2059 or 1598_._177_._peg_._272 or 1598_._177_._peg_._528 or 1598_._177_._peg_._966

4. propane-1,3-diol:NAD+ 1-oxidoreductase, EC 1.1.1.202
   NAD + 1,3-Propanediol ⇌ NADH + H+ + 3-Hydroxypropanal  (cytosol)
   Genes: 1598_._177_._peg_._474 or 1598_._177_._peg_._474

Genes: 1598_._177_._peg_._1767, 1598_._177_._peg_._2311, 1598_._177_._peg_._2059, 1598_._177_._peg_._272, 1598_._177_._peg_._528, 1598_._177_._peg_._966, 1598_._177_._peg_._474

Subsystem: Glycerolipid metabolism